KBase model GCF_000195775.1: D-Glutamine and D-glutamate metabolism
Organism: Rhodopseudomonas palustris CGA009
3 reactions and 3 genes.
The model file names no subsystems; reactions are grouped by the subsystem or pathway that their identifiers have in BiGG, VMH, KEGG or MetaCyc, so a group may be only a fragment of its pathway.

1. UDP-N-acetylmuramate:L-alanine ligase (ADP-forming) (rxn02286_c0), EC 6.3.2.8
   ATP + L-Alanine + UDP-MurNAc → ADP + Phosphate + H+ + UDP-N-acetylmuramoyl-L-alanine  (cytosol)
   Genes: TX73_RS18025
   KEGG R03193

2. UDP-N-acetylmuramoyl-L-alanine:D-glutamate ligase(ADP-forming) (rxn02008_c0), EC 6.3.2.9
   ATP + D-Glutamate + UDP-N-acetylmuramoyl-L-alanine → ADP + Phosphate + H+ + UDP-N-acetylmuramoyl-L-alanyl-D-glutamate  (cytosol)
   Genes: TX73_RS18040
   KEGG R02783

3. glutamate racemase (rxn00193_c0), EC 5.1.1.3
   L-Glutamate ⇌ D-Glutamate  (cytosol)
   Genes: TX73_RS08110
   KEGG R00260

Genes: TX73_RS18025, TX73_RS18040, TX73_RS08110